One subsystem of C_beijerinckii_791 (DriesClose/Validation-PaRMMoSaHN), a genome-scale metabolic model of an organism or community that the file does not name: 8 reactions and 6 genes.

reaction | equation | compartment | EC | gene rule | PMID
L-Aspartate:2-oxoglutarate aminotransferase | 2-Oxoglutarate + L-Aspartate <-> L-Glutamate + Oxaloacetate | cytosol | 2.6.1.1 | HFBJIN_09260 or HFBJIN_21080 or HFBJIN_22180 | -
L-Phenylalanine:2-oxoglutarate aminotransferase | 2-Oxoglutarate + L-Phenylalanine <-> L-Glutamate + Phenylpyruvate | cytosol | 2.6.1.1, 2.6.1.57, 2.6.1.27 | HFBJIN_09260 or HFBJIN_21080 or HFBJIN_22180 | -
L-Tyrosine:2-oxoglutarate aminotransferase | 2-Oxoglutarate + L-Tyrosine <-> L-Glutamate + p-hydroxyphenylpyruvate | cytosol | 2.6.1.1 | HFBJIN_09260 or HFBJIN_21080 or HFBJIN_22180 | -
L-Cysteine:2-oxoglutarate aminotransferase | 2-Oxoglutarate + L-Cysteine <-> L-Glutamate + Mercaptopyruvate | cytosol | 2.6.1.1 | HFBJIN_04210 or HFBJIN_09260 or HFBJIN_21080 or HFBJIN_22180 | -
L-Cysteate:2-oxoglutarate aminotransferase | 2-Oxoglutarate + L-Cysteate <-> L-Glutamate + 3-Sulfopyruvate | cytosol | 2.6.1.1 | HFBJIN_09260 or HFBJIN_21080 or HFBJIN_22180 | -
3-Sulfino-L-alanine:2-oxoglutarate aminotransferase | 2-Oxoglutarate + 3-Sulfinoalanine <-> L-Glutamate + 3-Sulfinopyruvate | cytosol | 2.6.1.1 | HFBJIN_09260 or HFBJIN_21080 or HFBJIN_22180 | -
L-erythro-4-Hydroxyglutamate:2-oxoglutarate aminotransferase | 2-Oxoglutarate + (2S,4R)-2-amino-4-hydroxypentanedioate <-> L-Glutamate + (2R)-2-hydroxy-4-oxopentanedioate | cytosol | 2.6.1.1 | HFBJIN_09260 or HFBJIN_21080 or HFBJIN_22180 | -
sulfopyruvate carboxy-lyase | H+ + 3-Sulfopyruvate -> CO2 + Sulfoacetaldehyde | cytosol | 4.1.1.79 | HFBJIN_01280 or HFBJIN_13655 | -

Subsystem: coenzyme M biosynthesis II